One subsystem of AGORA2 Pseudomonas aeruginosa SJTD 1, a genome-scale metabolic model of Pseudomonas aeruginosa SJTD 1, version 2.01: 28 reactions and 64 genes.
Reactions are grouped by the subsystem they have in other AGORA2 strains.

1. aldehyde dehydrogenase (aminoacetaldehyde, nad[c]), EC 1.2.1.3
   Aminoacetaldehyde + H2O + NAD+ ⇌ Glycine + 2 H+ + NADH  (cytoplasm)
   Genes: WP_017148894.1 or WP_003117412.1 or WP_003159318.1 or A214_RS00990 or WP_003107137.1 or WP_017149021.1 or WP_003118247.1 or WP_003160203.1 or WP_016253590.1 or A214_RS06110 or WP_003101230.1 or WP_003101377.1 or A214_RS18190 or WP_003098285.1 or A214_RS02940 or A214_RS00145 or A214_RS03700 or WP_003086325.1
   MetaNetX MNXR27865

2. acetaldehyde dehydrogenase (acetylating), EC 1.2.1.10
   Acetaldehyde + CoA + NAD+ ⇌ Acetyl-CoA + H+ + NADH  (cytoplasm)
   Genes: A214_RS18225
   MetaNetX MNXR353

3. Acetyl-CoA:carbon-dioxide ligase (ADP-forming), EC 6.4.1.2
   Acetyl-CoA + Carboxybiotin-carboxyl-carrier protein → Holocarboxylase (biotin covalent bound to Lys residue of apoC) + Malonyl-CoA  (cytoplasm)
   Genes: A214_RS24090 and A214_RS26710
   MetaNetX MNXR48676

4. phosphotransacetylase, EC 2.3.1.8
   Acetyl-CoA + phosphate ⇌ Acetyl phosphate + CoA  (cytoplasm)
   Genes: A214_RS12405 or WP_003114221.1
   MetaNetX MNXR4502

5. acetate kinase, EC 2.7.2.1
   Acetate + ATP ⇌ Acetyl phosphate + ADP  (cytoplasm)
   Genes: A214_RS12410
   MetaNetX MNXR390

6. acylphosphatase (2), EC 3.6.1.7
   Acetyl phosphate + H2O → Acetate + H+ + phosphate  (cytoplasm)
   Genes: A214_RS13035
   MetaNetX MNXR461

7. Pyrophosphate:acetate phosphotransferase
   Acetate + Diphosphate → Acetyl phosphate + phosphate  (cytoplasm)
   Genes: A214_RS06825 or WP_003100033.1
   MetaNetX MNXR8294

8. Acyl-CoA hydrolase
   Acyl coenzyme A + H2O ⇌ R total + CoA + 2 H+  (cytoplasm)
   Genes: A214_RS27225 or A214_RS21800 or A214_RS05040

9. (R)-Acetoin racemase
   (R)-Acetoin ⇌ (S)-Acetoin  (cytoplasm)
   Genes: WP_003085122.1 or A214_RS01710

10. 2-Oxogluterate synthase, EC 1.2.4.2, 1.8.1.4, 2.3.1.61
   CO2 + NADH + Succinyl-CoA → 2-Oxoglutarate + CoA + NAD+  (cytoplasm)
   Genes: A214_RS16115 or A214_RS16125 or A214_RS16120
   MetaNetX MNXR595

11. alcohol dehydrogenase (glycerol), EC 1.1.1.1
   D-Glyceraldehyde + H+ + NADH ⇌ Glycerol + NAD+  (cytoplasm)
   Genes: WP_003101834.1 or WP_017148664.1 or A214_RS18225 or A214_RS13995 or A214_RS18870 or WP_003113628.1 or A214_RS05510 or WP_003113749.1 or A214_RS19650 or A214_RS06755
   MetaNetX MNXR68334

12. 2-Hydroxyethylenedicarboxylate hydro-lyase
   enol-Oxaloacetate ⇌ Acetylenedicarboxylate + H2O  (cytoplasm)
   Genes: WP_003133501.1

13. acetylenedicarboxylate carboxy-lyase (pyruvate-forming)
   Acetylenedicarboxylate + H2O + H+ ⇌ CO2 + Pyruvate  (cytoplasm)
   Genes: WP_003133501.1

14. 2-aceto-2-hydroxybutanoate synthase, EC 2.2.1.6
   2-Oxobutanoate + H+ + Pyruvate → (S)-2-Aceto-2-hydroxybutanoate + CO2  (cytoplasm)
   Genes: WP_003101357.1
   MetaNetX MNXR76182

15. D-Lactate Dehydrogenase, EC 1.1.1.28
   D-lactate + NAD+ ⇌ H+ + NADH + Pyruvate  (cytoplasm)
   Genes: A214_RS12890 or A214_RS12890
   Rhea 16372; KEGG R00704; MetaNetX MNXR101037

16. pyruvaldehyde NAD oxidoreductase
   H2O + methylglyoxal + NAD+ ⇌ 2 H+ + NADH + Pyruvate  (cytoplasm)
   Genes: WP_003105054.1
   MetaNetX MNXR10051

17. pyruvate oxidase, EC 1.2.2.2
   H2O + Pyruvate + Ubiquinone-8 → Acetate + CO2 + Ubiquinol-8  (cytoplasm)
   Genes: A214_RS06185
   MetaNetX MNXR55841

18. Lactaldehyde Dehydrogenase, EC 1.2.1.22
   H2O + (S)-lactaldehyde + NAD+ → 2 H+ + L-lactate + NADH  (cytoplasm)
   Genes: A214_RS13380
   Rhea 14280; KEGG R01446; MetaNetX MNXR101018

19. L-Lactate dehydrogenase, irreversible
   2 Ferricytochrome c + L-lactate → 2 Ferrocytochrome C + 2 H+ + Pyruvate  (cytoplasm)
   Genes: A214_RS08885 or A214_RS20185

20. L-Lactate dehydrogenase (ubiquinone), EC 1.1.2.3
   L-lactate + Ubiquinone-8 → Pyruvate + Ubiquinol-8  (cytoplasm)
   Genes: A214_RS08885 or A214_RS20185
   MetaNetX MNXR55668

21. L-Lactate dehydrogenase (menaquinone), EC 1.1.2.3
   L-lactate + Menaquinone 8 → Menaquinol 8 + Pyruvate  (cytoplasm)
   Genes: A214_RS08885 or A214_RS20185
   MetaNetX MNXR69304

22. Lactaldehyde Dehydrogenase, EC 1.2.1.23
   H2O + (R)-lactaldehyde + NAD+ → 2 H+ + D-lactate + NADH  (cytoplasm)
   Genes: WP_003105054.1
   KEGG R01735; MetaNetX MNXR101019

23. D-Lactate dehydrogenase irreversible, EC 1.1.2.4, 1.1.2.5
   2 Ferricytochrome c + D-lactate → 2 Ferrocytochrome C + 2 H+ + Pyruvate  (cytoplasm)
   Genes: A214_RS12890
   MetaNetX MNXR68632

24. D-lactate dehydrogenase, EC 1.1.2.4
   D-lactate + Ubiquinone-8 → Pyruvate + Ubiquinol-8  (cytoplasm)
   Genes: A214_RS12890
   MetaNetX MNXR69308

25. Malic Enzyme (NADP), EC 1.1.1.40
   L-malate + NADP+ → CO2 + NADPH + Pyruvate  (cytoplasm)
   Genes: A214_RS07475
   Rhea 18256; KEGG R00216; MetaNetX MNXR101443

26. phosphoenolpyruvate carboxylase, EC 4.1.1.31
   CO2 + H2O + Phosphoenolpyruvate → H+ + Oxaloacetate + phosphate  (cytoplasm)
   Genes: A214_RS26950 or WP_003103713.1

27. Hydroxyacylglutathione Hydrolase, EC 3.1.2.6
   H2O + (R)-S-lactoylglutathionate(1-) → Reduced glutathione + H+ + D-lactate  (cytoplasm)
   Genes: WP_017148938.1 or A214_RS17320
   Rhea 25248; KEGG R01736; MetaNetX MNXR100353

28. Lactoylglutathione Lyase, EC 4.4.1.5
   Reduced glutathione + methylglyoxal → (R)-S-lactoylglutathionate(1-)  (cytoplasm)
   Genes: WP_003110007.1 or WP_003113333.1 or A214_RS26120 or WP_003101793.1 or A214_RS07155 or A214_RS11785 or WP_003085424.1
   Rhea 19072; KEGG R02530; MetaNetX MNXR100355

Genes: WP_017148894.1, WP_003117412.1, WP_003159318.1, A214_RS00990, WP_003107137.1, WP_017149021.1, WP_003118247.1, WP_003160203.1, WP_016253590.1, A214_RS06110, WP_003101230.1, WP_003101377.1, A214_RS18190, WP_003098285.1, A214_RS02940, A214_RS00145, A214_RS03700, WP_003086325.1, A214_RS18225, A214_RS24090, A214_RS26710, WP_003101357.1, A214_RS12410, A214_RS27225, A214_RS21800, A214_RS05040, WP_003133501.1, WP_003085122.1, A214_RS01710, A214_RS13035, A214_RS16115, A214_RS16125, A214_RS16120, WP_003101834.1, WP_017148664.1, A214_RS13995, A214_RS18870, WP_003113628.1, A214_RS05510, WP_003113749.1, A214_RS19650, A214_RS06755, A214_RS12890, WP_017148938.1, A214_RS17320, A214_RS13380, WP_003105054.1, WP_003110007.1, WP_003113333.1, A214_RS26120, WP_003101793.1, A214_RS07155, A214_RS11785, WP_003085424.1, A214_RS08885, A214_RS20185, A214_RS07475, A214_RS06185, A214_RS26950, WP_003103713.1, A214_RS06825, WP_003100033.1, A214_RS12405, WP_003114221.1

Subsystem: Pyruvate metabolism